ROS detoxification in Homo sapiens
Subsystem of model (SysBioChalmers/EnzymeConstrained_humanModels), a genome-scale metabolic model of Homo sapiens. It holds 7 reactions and 5 genes.

- 2 H+ + 2 O2- => H2O2 + O2 in the cytosol. HMR_3960 (EC 1.15.1.1), encoded by SOD3 or SOD2 or SOD1 or ENSG00000285441. PMID 17603022, 6240978, 7876265.
- 2 H2O2 => 2 H2O + O2 in the cytosol. HMR_3980 (EC 1.11.1.6), encoded by CAT. PMID 12054464, 1657986.
- 2 H2O2 => 2 H2O + O2 in the mitochondria. HMR_3982 (EC 1.11.1.6), encoded by CAT. PMID 12054464, 1657986.
- 2 H+ + 2 O2- => H2O2 + O2 in the extracellular. HMR_8409 (EC 1.15.1.1), encoded by SOD3.
- 2 H+ + 2 O2- => H2O2 + O2 in the mitochondria. HMR_8410 (EC 1.15.1.1), encoded by SOD2 or ENSG00000285441.
- 2 H+ + 2 O2- => H2O2 + O2 in the nucleus. HMR_8413 (EC 1.15.1.1), encoded by SOD1.
- 2 H+ + 2 O2- => H2O2 + O2 in the peroxisome. HMR_8415 (EC 1.15.1.1), encoded by SOD1.